# Steroid degradation - Enterobacter hormaechei NCTC 9394
KEGG pathway eclo00984
Organism: Enterobacter hormaechei NCTC 9394 (Prokaryotes > Bacteria > Enterobacteria > Enterobacter)
Genes are placed on KEGG's reference pathway by orthology. The organism may not use every step.
Class: Metabolism > Xenobiotics biodegradation and metabolism

[Reactions]
- 3-[(3aS,4S,5R,7aS)-5-Hydroxy-7a-methyl-1-oxooctahydro-1H-inden-4-yl]-3-oxopropanoyl-CoA => Acetyl-CoA + (3aS,4S,5R,7aS)-5-Hydroxy-7a-methyl-1-oxooctahydro-1H-indene-4-carboxyl-CoA. 3-[(3aS,4S,5R,7aS)-5-Hydroxy-7a-methyl-1-oxooctahydro-1H-inden-4-yl]-3-oxopropanoyl-CoA + CoA <=> (3aS,4S,5R,7aS)-5-Hydroxy-7a-methyl-1-oxooctahydro-1H-indene-4-carboxyl-CoA + Acetyl-CoA (R13479, EC 2.3.1.16). Catalysed by acetyl-CoA acyltransferase: ENC_38730, ENC_47280.
- 9-Carboxy-6-methyl-3,7-dioxononanoyl-CoA => Acetyl-CoA + 7-Carboxy-4-methyl-5-oxoheptanoyl-CoA. 9-Carboxy-6-methyl-3,7-dioxononanoyl-CoA + CoA <=> 7-Carboxy-4-methyl-5-oxoheptanoyl-CoA + Acetyl-CoA (R13483, EC 2.3.1.16). Catalysed by acetyl-CoA acyltransferase: ENC_38730, ENC_47280.
- 3,24-Dioxocholest-4-en-26-oyl-CoA => Propanoyl-CoA + 3-Oxochol-4-en-24-oyl-CoA. 3,24-Dioxocholest-4-en-26-oyl-CoA + CoA <=> 3-Oxochol-4-en-24-oyl-CoA + Propanoyl-CoA (R13467, EC 2.3.1.16). Catalysed by acetyl-CoA acyltransferase: ENC_38730, ENC_47280.
- 3,22-Dioxochol-4-en-24-oyl-CoA => Acetyl-CoA + 3-Oxopregnene-20-carboxyl-CoA. 3,22-Dioxochol-4-en-24-oyl-CoA + CoA <=> 3-Oxopregnene-20-carboxyl-CoA + Acetyl-CoA (R13471, EC 2.3.1.16). Catalysed by acetyl-CoA acyltransferase: ENC_38730, ENC_47280.
